AGORA2 Escherichia coli 174750: Fatty acid biosynthesis
Organism: Escherichia coli 174750
3 reactions and 2 genes.

1. 3-Hydroxy-OPC4-CoA :NAD+ Oxidoreductase
   3-Hydroxy-OPC4-CoA + NAD+ <-> 3-Oxo-OPC4-CoA + H+ + NADH  (cytosol)
   Genes: EC174750_RS10820 or EC174750_RS02150

2. 3-Hydroxy-OPC6-CoA:NAD+ Oxidoreductase
   3-Hydroxy-OPC6-CoA + NAD+ <-> 3-Oxo-OPC6-CoA + H+ + NADH  (cytosol)
   Genes: EC174750_RS02150 or EC174750_RS10820

3. 3-Hydroxy-OPC8-CoA:NAD+ Oxidoreductase
   3-Hydroxy-OPC8-CoA + NAD+ <-> 3-Oxo-OPC8-CoA + H+ + NADH  (cytosol)
   Genes: EC174750_RS10820 or EC174750_RS02150